One subsystem of AGORA 1.03 Bacteroides intestinalis 341, DSM 17393, a genome-scale metabolic model of Bacteroides intestinalis 341, DSM 17393: 31 reactions and 22 genes.

1. 4-amino-4-deoxychorismate synthase, EC 2.6.1.85
   chorismate + L-glutamine → 4-amino-4-deoxychorismate + L-glutamate(1-)  (cytosol)
   Genes: 471870.8.peg.1784 or 471870.8.peg.1784 or 471870.8.peg.1901

2. 4-aminobenzoate synthase, EC 4.1.3.38
   4-amino-4-deoxychorismate → 4-Aminobenzoate + proton + pyruvate  (cytosol)
   Genes: 471870.8.peg.1902

3. dihydropteroate synthase
   2-Amino-4-hydroxy-6-hydroxymethyl-7,8-dihydropteridine + 4-Aminobenzoate → Dihydropteroate + Water  (cytosol)
   Genes: 471870.8.peg.638

4. dihydrofolate synthase, EC 6.3.2.12, 6.3.2.17
   ATP + Dihydropteroate + L-glutamate(1-) → ADP + 7,8-Dihydrofolate + proton + hydrogenphosphate  (cytosol)
   Genes: 471870.8.peg.3270

5. dihydrofolate reductase
   7,8-Dihydrofolate + Nicotinamide adenine dinucleotide phosphate ⇌ Folate + Nicotinamide adenine dinucleotide phosphate - reduced  (cytosol)
   Genes: 471870.8.peg.3571 or 471870.8.peg.4720

6. Dihydrofolate Reductase, EC 1.5.1.3
   7,8-Dihydrofolate + proton + Nicotinamide adenine dinucleotide phosphate - reduced ⇌ Nicotinamide adenine dinucleotide phosphate + 5,6,7,8-Tetrahydrofolate  (cytosol)
   Genes: 471870.8.peg.3571 or 471870.8.peg.4720

7. Folylpolyglutamate Synthetase
   ATP + 4 L-glutamate(1-) + 5,6,7,8-Tetrahydrofolate → pentaglutamyl folate (THF) + ADP + 3 Water + proton + hydrogenphosphate  (cytosol)
   Genes: 471870.8.peg.3270

8. TetrahydrofolateL-glutamate gamma-ligase (ADP-forming), EC 6.3.2.17
   ATP + L-glutamate(1-) + 5,6,7,8-Tetrahydrofolate → ADP + proton + hydrogenphosphate + Tetrahydrofolyl-[Glu](2)  (cytosol)
   Genes: 471870.8.peg.3270

9. Formate-Tetrahydrofolate Ligase
   ATP + Formate + 5,6,7,8-Tetrahydrofolate → 10-Formyltetrahydrofolate + ADP + hydrogenphosphate  (cytosol)
   Genes: 471870.8.peg.2122

10. Folylpolyglutamate Synthetase (10Fthf)
   10-Formyltetrahydrofolate + ATP + 4 L-glutamate(1-) → 10-formyltetrahydrofolate-[Glu](5) + ADP + 3 Water + proton + hydrogenphosphate  (cytosol)
   Genes: 471870.8.peg.3270

11. formyltetrahydrofolate deformylase, EC 3.5.1.10
   10-Formyltetrahydrofolate + Water → Formate + proton + 5,6,7,8-Tetrahydrofolate  (cytosol)
   Genes: 471870.8.peg.3295

12. Glutamate formiminotransferase (EC 2.1.2.5) @ Glutamate formyltransferase
   5-Formiminotetrahydrofolate + L-glutamate(1-) ⇌ N-Formimidoyl-L-glutamate + proton + 5,6,7,8-Tetrahydrofolate  (cytosol)
   Genes: 471870.8.peg.1700

13. Glycine Cleavage System, EC 1.4.4.2, 1.8.1.4, 2.1.2.10
   Glycine + Nicotinamide adenine dinucleotide + 5,6,7,8-Tetrahydrofolate → carbon dioxide + 5,10-Methylenetetrahydrofolate + Nicotinamide adenine dinucleotide - reduced + Ammonium  (cytosol)

14. methylenetetrahydrofolate reductase NADPH2
   5-Methyltetrahydrofolate + Nicotinamide adenine dinucleotide phosphate ⇌ 2 proton + 5,10-Methylenetetrahydrofolate + Nicotinamide adenine dinucleotide phosphate - reduced  (cytosol)
   Genes: 471870.8.peg.4558

15. Methylenetetrahydrofolate Dehydrogenase (NADP), EC 1.5.1.5
   5,10-Methylenetetrahydrofolate + Nicotinamide adenine dinucleotide phosphate ⇌ 5,10-Methenyltetrahydrofolate + Nicotinamide adenine dinucleotide phosphate - reduced  (cytosol)
   Genes: 471870.8.peg.3435

16. Formiminotetrahydrofolate Cyclodeaminase (Ec 4.3.1.4)
   5-Formiminotetrahydrofolate + 2 proton ⇌ 5,10-Methenyltetrahydrofolate + Ammonium  (cytosol)
   Genes: 471870.8.peg.1702

17. Methenyltetrahydrofolate Cyclohydrolase, EC 1.5.1.15, 3.5.4.9
   Water + 5,10-Methenyltetrahydrofolate ⇌ 10-Formyltetrahydrofolate + proton  (cytosol)
   Genes: 471870.8.peg.2122 or 471870.8.peg.3435

18. 5-Methyltetrahydrofolate:NAD+ Oxidoreductase / Ec:1.5.1.20
   5-Methyltetrahydrofolate + Nicotinamide adenine dinucleotide ⇌ 2 proton + 5,10-Methylenetetrahydrofolate + Nicotinamide adenine dinucleotide - reduced  (cytosol)
   Genes: 471870.8.peg.4558

19. dihydropteroate synthase, EC 2.5.1.15
   4-Aminobenzoate + 6-hydroxymethyl-dihydropterin pyrophosphate → Dihydropteroate + Diphosphate  (cytosol)
   Genes: 471870.8.peg.638

20. dihydropteroate synthase, EC 2.5.1.15
   2-Amino-4-hydroxy-6-hydroxymethyl-7,8-dihydropteridine diphosphate + 4-Aminobenzoate → Dihydropteroate + Diphosphate  (cytosol)
   Genes: 471870.8.peg.638

21. alkaline phosphatase (Dihydroneopterin), EC 3.1.3.1
   7,8-dihydroneopterin 3-triphosphate(4-) + 3 Water → Dihydroneopterin + 2 proton + 3 hydrogenphosphate  (cytosol)
   Genes: 471870.8.peg.3901 or 471870.8.peg.626 or 471870.8.peg.656

22. dihydroneopterin aldolase
   Dihydroneopterin → 2-Amino-4-hydroxy-6-hydroxymethyl-7,8-dihydropteridine + glycolaldehyde  (cytosol)
   Genes: 471870.8.peg.279

23. 2-amino-4-hydroxy-6-hydroxymethyldihydropteridine diphosphokinase
   2-Amino-4-hydroxy-6-hydroxymethyl-7,8-dihydropteridine + ATP → 2-Amino-4-hydroxy-6-hydroxymethyl-7,8-dihydropteridine diphosphate + AMP + proton  (cytosol)
   Genes: 471870.8.peg.2113 or 471870.8.peg.964

24. dihydroneopterin aldolase
   Dihydroneopterin → 6-hydroxymethyl dihydropterin + glycolaldehyde  (cytosol)
   Genes: 471870.8.peg.279

25. 6-hydroxymethyl-dihydropterin pyrophosphokinase, EC 2.7.6.3
   6-hydroxymethyl dihydropterin + ATP → 6-hydroxymethyl-dihydropterin pyrophosphate + AMP + proton  (cytosol)
   Genes: 471870.8.peg.2113 or 471870.8.peg.964

26. Meso-diaminopimelate D-dehydrogenase
   meso-2,6-Diaminoheptanedioate + Water + Nicotinamide adenine dinucleotide phosphate ⇌ proton + L-2-Amino-6-oxopimelate + Nicotinamide adenine dinucleotide phosphate - reduced + Ammonium  (cytosol)
   Genes: 471870.8.peg.4667

27. 5-Formethyltetrahydrofolate Cyclo-Ligase, EC 6.3.3.2
   5-formyltetrahydrofolate(2-) + ATP → ADP + 5,10-Methenyltetrahydrofolate + hydrogenphosphate  (cytosol)
   Genes: 471870.8.peg.4073

28. GTP 7, 8-8, 9-Dihydrolase, EC 3.5.4.16
   GTP + Water → Formamidopyrimidine nucleoside triphosphate  (cytosol)
   Genes: 471870.8.peg.120

29. Formamidopyrimidine Nucleoside Triphosphate 7, 8-8, 9-Dihydrolase, EC 3.5.4.16
   Formamidopyrimidine nucleoside triphosphate + Water → 2,5-Diaminopyrimidine nucleoside triphosphate + Formate + proton  (cytosol)
   Genes: 471870.8.peg.120

30. GTP 7, 8-8, 9-Dihydrolase, EC 3.5.4.16
   2,5-Diaminopyrimidine nucleoside triphosphate → 2,5-Diamino-6-(5-triphosphoryl-3,4-trihydroxy-2-oxopentyl)- amino-4-oxopyrimidine  (cytosol)
   Genes: 471870.8.peg.120

31. 2-Amino-4-Hydroxy-6- (Erythro-1, 2, 3-Trihydroxypropyl) Dihydropteridine Triphosphate 7, 8-8, 9-Dihydrolase, EC 3.5.4.16
   7,8-dihydroneopterin 3-triphosphate(4-) + Water → 2,5-Diamino-6-(5-triphosphoryl-3,4-trihydroxy-2-oxopentyl)- amino-4-oxopyrimidine  (cytosol)
   Genes: 471870.8.peg.120

Subsystem: Folate metabolism